ModelinRefCondition_btn (SystemsBioinformatics/cbmpy): genome-scale metabolic model of an organism or community that the file does not name
File ModelinRefCondition_btn.xml in the GitHub repository SystemsBioinformatics/cbmpy.
Model "FAMESynFBAModel_5a03c09ddb57799ed03435916b9114e0" (cbmpy_fbc_model) generated with CBMPy (0.7.3.346) on Sun, 14 Aug 2016 00:00:16.

The model has 905 reactions, 817 metabolites and 0 genes. Metabolites by compartment: cytosol 696, periplasm 59, extracellular space 52, thylakoid lumen 10.
The model file names no subsystems; reactions are grouped by the subsystem or pathway that their identifiers have in BiGG, VMH, KEGG or MetaCyc, so a group may be only a fragment of its pathway.

Subsystems (reactions, genes):
- Cell Envelope Biosynthesis: 70, 0
- Cofactor and Prosthetic Group Biosynthesis: 67, 0
- Exchange and demand reactions: 61, 0
- Reactions with no subsystem: 47, 0
- Transport, Outer Membrane Porin: 44, 0
- Nucleotide Salvage Pathway: 40, 0
- Transport: 35, 0
- Arginine and proline metabolism: 34, 0
- Fatty acid biosynthesis: 30, 0
- Glycerophospholipid metabolism: 24, 0
- Transport, Inner Membrane: 23, 0
- Galactolipids metabolism: 23, 0
- Glycolysis / Gluconeogenesis: 22, 0
- Alternate Carbon Metabolism: 19, 0
- Tyrosine, Tryptophan, and Phenylalanine Metabolism: 19, 0
- tRNA charging: 19, 0
- Porphyrin and chlorophyll metabolism: 19, 0
- Purine and Pyrimidine Biosynthesis: 17, 0
- Oxidative Phosphorylation: 16, 0
- Valine, leucine, and isoleucine metabolism: 14, 0
- Carotenoid biosynthesis: 13, 0
- Pentose phosphate pathway: 12, 0
- Folate Metabolism: 12, 0
- Photosynthesis: 11, 0
- Inorganic Ion Transport and Metabolism: 11, 0
- Sulfolipid Biosynthesis: 10, 0
- Histidine metabolism: 10, 0
- Threonine and Lysine Metabolism: 10, 0
- Citric Acid Cycle: 7, 0
- Ubiquinone and other pterpenoids biosynthesis: 7, 0
- Alanine and Aspartate Metabolism: 6, 0
- Cysteine Metabolism: 6, 0
- Glutamate metabolism: 6, 0
- Lipopolysaccharide Biosynthesis / Recycling: 5, 0
- Pyruvate metabolism: 5, 0
- Glyoxylate and dicarboxylate metabolism: 5, 0
- Nitrogen metabolism: 5, 0
- Methionine Metabolism: 5, 0
- Vitamins and Cofactor Biosynthesis: 4, 0
- Riboflavin metabolism: 3, 0
- Starch and sucrose metabolism: 3, 0
- Fructose and mannose metabolism: 3, 0
- Terpenoid backbone biosynthesis: 3, 0
- Methylglyoxal Metabolism: 3, 0
- Anaplerotic Reactions: 3, 0
- Membrane Lipid Metabolism: 3, 0
- Peptidoglycan biosynthesis: 2, 0
- Vitamin B6 metabolism: 2, 0
- Butanoate metabolism: 2, 0
- Glyoxylate Metabolism: 2, 0
- Cofactor biosynthesis: Vitamin B12: 2, 0
- Heme Degradation: 2, 0
- PHB byosynthesis: 2, 0
- Nucleotides: 2, 0
- cyanophycin metabolism: 2, 0
- Central Metabolism: 2, 0
- Steroid biosynthesis: 2, 0
- Purine metabolism: 2, 0
- NAD Metabolism: 2, 0
- Pyrimidine metabolism: 2, 0
- Gluconeogenesis: 2, 0
- Glycine, serine, alanine, and threonine metabolism: 2, 0
- Polyprenyl Metabolism: 2, 0
- Glycogen and sucrose metabolism: 2, 0
- Tyrosine metabolism: 2, 0
- Folate biosynthesis: 2, 0
- Galactose metabolism: 2, 0
- Glutathione metabolism: 2, 0
- Glycine and Serine Metabolism: 2, 0
- Purine synthesis: 2, 0
- Transport: Thylakoid Membrane: 2, 0
- Nucleotide Metabolism: 1, 0
- Tetrahydrobiopterin: 1, 0
- ROS Detoxification: 1, 0
- Respiration: 1, 0
- Carbon fixation: 1, 0
- TCA cycle: 1, 0
- Amino Acid Metabolism: 1, 0
- Sulfur Cysteine and methionine metabolism: 1, 0
- Sterol Metabolism: 1, 0
- beta-Alanine metabolism: 1, 0
- Pyridoxine Metabolism: 1, 0
- Hydrogen production: 1, 0
- Phenylalanine metabolism: 1, 0
- Transport, Outer Membrane: 1, 0
- Cholesterol metabolism: 1, 0
- Thiamin Biosynthesis: 1, 0
- Thiamine metabolism: 1, 0
- CoA Biosynthesis: 1, 0
- Transport, extracellular: 1, 0
- Urea cycle/amino group metabolism: 1, 0
- Calvin cycle/Pentose phosphate pathway: 1, 0
- Biomass and maintenance functions: 1, 0
- IMP Biosynthesis: 1, 0
- Transport, ABC system: 1, 0
- Vitamin B12 metabolism: 1, 0
- COA SYNTHESIS: 1, 0
- Tryptophan metabolism: 1, 0
- Peptidoglycan Metabolism: 1, 0
- Cofactor and Prosthetic Group Biosynthesis, Porphyrin and Chlorophyll Metabolism: 1, 0
- Heme synthesis: 1, 0
- Inositol phosphate metabolism: 1, 0
- Terpenoid Biosynthesis: 1, 0
- Phenylalanine, tyrosine and tryptophan biosynthesis: 1, 0
- Glycerolipid metabolism: 1, 0
- Phylloquinone biosynthesis: 1, 0
- Glycine, serine and threonine metabolism: 1, 0
- Methionine and cysteine metabolism: 1, 0
- UREA CYCLE: 1, 0
- Photorespiration/Glyoxylate Degredation: 1, 0
- Aminosugar metabolism: 1, 0
- Carbohydrate Metabolism: 1, 0

Biomass reaction BiomassLipid: 0.13211 Digalactosyl-diacylglycerol(n-C16) + 0.009757 Digalactosyl-diacylglycerol(n-C16_1) + 0.00226 Digalactosyl-diacylglycerol(n-C18_0) + 0.002953 Digalactosyl-diacylglycerol(n-C18_1) + 0.002953 Digalactosyl-diacylglycerol(n-C18_1) + 0.033727 Digalactosyl-diacylglycerol(n-C18_2) + 0.073361 Digalactosyl-diacylglycerol(n-C18_3) + 0.000963 Digalactosyl-diacylglycerol(n-C18_3) + 0.00398 Digalactosyl-diacylglycerol(n-C18_4) + 0.192938 1,2-Diacyl-3-beta-D-galactosyl-sn-glycerol (n-C16) + 0.01123 1,2-Diacyl-3-beta-D-galactosyl-sn-glycerol (n-C16_1) + 0.000497 1,2-Diacyl-3-beta-D-galactosyl-sn-glycerol (n-C18_0) + 0.004602 1,2-Diacyl-3-beta-D-galactosyl-sn-glycerol (n-C18_1) + 0.004602 1,2-Diacyl-3-beta-D-galactosyl-sn-glycerol (n-C18_1) + 0.061434 1,2-Diacyl-3-beta-D-galactosyl-sn-glycerol (n-C18_2) + 0.091587 1,2-Diacyl-3-beta-D-galactosyl-sn-glycerol (n-C18_3) + 0.00046 1,2-Diacyl-3-beta-D-galactosyl-sn-glycerol (n-C18_3) + 0.002761 1,2-Diacyl-3-beta-D-galactosyl-sn-glycerol (n-C18_4) + 0.05087 Phosphatidylglycerol (dihexadecanoyl, n-C16_0) + 0.000867 Phosphatidylglycerol (dihexadec-9-enoyl, n-C16_1) + 0.001744 Phosphatidylglycerol (dioctadecanoyl, n-C18_0) + 0.003246 Phosphatidylglycerol (dioctadec-9-enoyl, n-C18_1) + 0.003246 Phosphatidylglycerol (dioctadec-enoyl, n-C18_1) + 0.032967 Phosphatidylglycerol (dioctadec-9-12-dienoyl, n-C18_2) + 6e-06 Phosphatidylglycerol (dioctadec-6-9-12-trienoyl, n-C18_3) + 0.008236 Phosphatidylglycerol (dioctadec-9-12-15-trienoyl, n-C18_3) + 6e-06 Phosphatidylglycerol (dioctadec-6-9-12-15-tetraenoyl, n-C18_4) + 0.151958 Sulfoquinovosyldiacylglycerol (n-C16_0) + 0.017555 Sulfoquinovosyldiacylglycerol (n-C16_1) + 0.003336 Sulfoquinovosyldiacylglycerol (n-C18_0) + 0.01952 Sulfoquinovosyldiacylglycerol (n-C18_1) + 0.01952 Sulfoquinovosyldiacylglycerol (n-C18_1) + 0.051887 Sulfoquinovosyldiacylglycerol (n-C18_2) + 0.001606 Sulfoquinovosyldiacylglycerol (n-C18_3) + 0.002224 Sulfoquinovosyldiacylglycerol (n-C18_3) + 6e-06 Sulfoquinovosyldiacylglycerol (n-C18_4) => Biomass Lipid

Biomass reaction BiomassProtein: 0.0849442 L-Alanine + 0.050423 L-Arginine + 0.0405602 L-Asparagine + 0.050323 L-Aspartate + 0.00996374 L-Cysteine + 0.0556556 L-Glutamine + 0.0605881 L-Glutamate + 0.0738726 Glycine + 0.018619 L-Histidine + 0.0628011 L-Isoleucine + 0.114131 L-Leucine + 0.0418688 L-Lysine + 0.0196255 L-Methionine + 0.040158 L-Phenylalanine + 0.0513274 L-Proline + 0.0580707 L-Serine + 0.0549512 L-Threonine + 0.0154991 L-Tryptophan + 0.0291865 L-Tyrosine + 0.0674315 L-Valine + 4.32 ATP + 4.32 H2O => 4.32 ADP + 4.32 Phosphate + 4.32 H+ + Biomass Protein